Transport, ABC system in an organism or community that the file does not name
Subsystem of GCF_964248195.1 (pascalaldo/bigg_models_data), a genome-scale metabolic model of an organism or community that the file does not name. It holds 8 reactions and 3 genes.
The model file names no subsystems; reactions are grouped by the subsystem or pathway that their identifiers have in BiGG, VMH, KEGG or MetaCyc, so a group may be only a fragment of its pathway.

reaction | equation | compartment | EC | gene rule | PMID
ALAGLUabcpp: L Alaninylglutamate  LalaLglu  transport via ABC system  periplasm | L-alanine-L-glutamate [periplasm] + ATP [cytosol] + H2O [cytosol] -> L-alanine-L-glutamate [cytosol] + ADP [cytosol] + H+ [cytosol] + Phosphate [cytosol] | several | - | CLOINNGCF_964248195_06160 or (CLOINNGCF_964248195_06160 and CLOINNGCF_964248195_06165) | -
BALAALAabcpp: Beta alanyl L alanine transport via ABC system  periplasm | ATP [cytosol] + Beta alanylL alanine [periplasm] + H2O [cytosol] -> ADP [cytosol] + Beta alanylL alanine [cytosol] + H+ [cytosol] + Phosphate [cytosol] | several | - | CLOINNGCF_964248195_06160 or (CLOINNGCF_964248195_06160 and CLOINNGCF_964248195_06165) | -
BALABALAabcpp: Beta alanyl beta alanine transport via ABC system  periplasm | ATP [cytosol] + Beta alanyl beta alanine [periplasm] + H2O [cytosol] -> ADP [cytosol] + Beta alanyl beta alanine [cytosol] + H+ [cytosol] + Phosphate [cytosol] | several | - | CLOINNGCF_964248195_06160 or (CLOINNGCF_964248195_06160 and CLOINNGCF_964248195_06165) | -
BALAGLYabcpp: Beta alanyl L glycine transport via ABC system  periplasm | ATP [cytosol] + Beta alanylL glycine [periplasm] + H2O [cytosol] -> ADP [cytosol] + Beta alanylL glycine [cytosol] + H+ [cytosol] + Phosphate [cytosol] | several | - | CLOINNGCF_964248195_06160 or (CLOINNGCF_964248195_06160 and CLOINNGCF_964248195_06165) | -
BALALEUabcpp: Beta alanyl L leucine transport via ABC system  periplasm | ATP [cytosol] + Beta alanylL leucine [periplasm] + H2O [cytosol] -> ADP [cytosol] + Beta alanylL leucine [cytosol] + H+ [cytosol] + Phosphate [cytosol] | several | - | CLOINNGCF_964248195_06160 or (CLOINNGCF_964248195_06160 and CLOINNGCF_964248195_06165) | -
BLAMDabcpp: Beta alanyl L alanine transport via ABC system  periplasm | ATP [cytosol] + Beta Alaninamide [periplasm] + H2O [cytosol] -> ADP [cytosol] + Beta Alaninamide [cytosol] + H+ [cytosol] + Phosphate [cytosol] | several | - | CLOINNGCF_964248195_06160 or (CLOINNGCF_964248195_06160 and CLOINNGCF_964248195_06165) | -
CARNabcpp: Carnosine transport via ABC system  periplasm | ATP [cytosol] + L-Carnosine [periplasm] + H2O [cytosol] -> ADP [cytosol] + L-Carnosine [cytosol] + H+ [cytosol] + Phosphate [cytosol] | several | - | CLOINNGCF_964248195_06160 or (CLOINNGCF_964248195_06160 and CLOINNGCF_964248195_06165) | -
UREAabcpp: Urea transport via ABC system (periplasm) | ATP [cytosol] + H2O [cytosol] + Urea [periplasm] -> ADP [cytosol] + H+ [cytosol] + Phosphate [cytosol] + Urea [cytosol] | several | - | CLOINNGCF_964248195_10560 | -